# Cardiolipin Biosynthesis CL(i-13:0/i-22:0/a-13:0/i-21:0) (SMP0060209, PW061158)

Organism: Homo sapiens
Category: Disease

## Reactions
1. NADH + Dihydroxyacetone phosphate + Hydrogen Ion => NAD + Glycerol 3-phosphate; enzyme: Glycerol-3-phosphate dehydrogenase [NAD(+)], cytoplasmic (GPD1)
2. Isotridecanoyl-CoA + Glycerol 3-phosphate => Coenzyme A + LPA(i-13:0/0:0); enzyme: Glycerol-3-phosphate acyltransferase 1, mitochondrial (GPAM)
3. LPA(i-13:0/0:0) + Isodocosanoyl-CoA => Coenzyme A + PA(i-13:0/i-22:0); enzyme: 1-acyl-sn-glycerol-3-phosphate acyltransferase epsilon (AGPAT5)
4. Cytidine triphosphate + PA(i-13:0/i-22:0) => CDP-DG(i-13:0/i-22:0) + Pyrophosphate; enzyme: Phosphatidate cytidylyltransferase 2 (CDS2); EC 2.7.7.41
5. CDP-DG(i-13:0/i-22:0) + Glycerol 3-phosphate => Cytidine monophosphate + PGP(i-13:0/i-22:0); enzyme: CDP-diacylglycerol--glycerol-3-phosphate 3-phosphatidyltransferase, mitochondrial (PGS1); EC 2.7.8.5
6. Water + PGP(i-13:0/i-22:0) => PG(i-13:0/i-22:0) + Phosphate; enzyme: Phosphatidylglycerophosphatase and protein-tyrosine phosphatase 1 (PTPMT1)
7. CDP-DG(a-13:0/i-21:0) + PG(i-13:0/i-22:0) => Cytidine monophosphate + CL(i-13:0/i-22:0/a-13:0/i-21:0); enzyme: Cardiolipin synthase (CRLS1)

## Linked pathways
Glycolysis via Dihydroxyacetone phosphate

## Proteins
Phosphatidate cytidylyltransferase 2 (CDS2, O95674); Cardiolipin synthase (CRLS1, Q9UJA2); CDP-diacylglycerol--glycerol-3-phosphate 3-phosphatidyltransferase, mitochondrial (PGS1, Q32NB8); Glycerol-3-phosphate acyltransferase 1, mitochondrial (GPAM, Q9HCL2); Glycerol-3-phosphate dehydrogenase [NAD(+)], cytoplasmic (GPD1, P21695); Phosphatidylglycerophosphatase and protein-tyrosine phosphatase 1 (PTPMT1, Q8WUK0); 1-acyl-sn-glycerol-3-phosphate acyltransferase epsilon (AGPAT5, Q9NUQ2)

## Metabolites
CDP-DG(a-13:0/i-21:0); CDP-DG(i-13:0/i-22:0); CL(i-13:0/i-22:0/a-13:0/i-21:0); Coenzyme A; Cytidine monophosphate; Cytidine triphosphate; Dihydroxyacetone phosphate; Glycerol 3-phosphate; Hydrogen Ion; Isodocosanoyl-CoA; Isotridecanoyl-CoA; LPA(i-13:0/0:0); NAD; NADH; PA(i-13:0/i-22:0); PG(i-13:0/i-22:0); PGP(i-13:0/i-22:0); Phosphate; Pyrophosphate; Water

## Description
Cardiolipin (CL) is an important component of the inner mitochondrial membrane where it constitutes about 20% of the total lipid composition. It is essential for the optimal function of numerous enzymes that are involved in mitochondrial energy metabolism. (Wikipedia) Cardiolipin biosynthesis occurs mainly in the mitochondria, but there also exists an alternative synthesis route for CDP-diacylglycerol that takes place in the endoplasmic reticulum. This second route may supplement this pathway. All membrane-localized enzymes are coloured dark green in the image. First, dihydroxyacetone phosphate (or glycerone phosphate) from glycolysis is used by the cytosolic enzyme glycerol-3-phosphate dehydrogenase [NAD(+)] to synthesize sn-glycerol 3-phosphate. Second, the mitochondrial outer membrane enzyme glycerol-3-phosphate acyltransferase esterifies an acyl-group to the sn-1 position of sn-glycerol 3-phosphate to form 1-acyl-sn-glycerol 3-phosphate (lysophosphatidic acid or LPA). Third, the enzyme 1-acyl-sn-glycerol-3-phosphate acyltransferase converts LPA into phosphatidic acid (PA or 1,2-diacyl-sn-glycerol 3-phosphate) by esterifying an acyl-group to the sn-2 position of the glycerol backbone. PA is then transferred to the inner mitochondrial membrane to continue cardiolipin synthesis. Fourth, magnesium-dependent phosphatidate cytidylyltransferase catalyzes the conversion of PA into CDP-diacylglycerol. Fifth, CDP-diacylglycerol--glycerol-3-phosphate 3-phosphatidyltransferase synthesizes phosphatidylglycerophosphate (PGP). Sixth, phosphatidylglycerophosphatase and protein-tyrosine phosphatase dephosphorylates PGP to form phosphatidylglycerol (PG). Last, cardiolipin synthase catalyzes the synthesis of cardiolipin by transferring a phosphatidyl group from a second CDP-diacylglycerol to PG. It requires a divalent metal cation cofactor. Newly synthesized cardiolipins undergo remodeling, a process carried out by the enzyme tafazzin. A mutated tafazzin gene disrupts this post-synthetic remodeling and causes Barth syndrome (BTHS), an X-linked human disease (PMID: 16973164). BTHS patients seem to lack acyl specificity and consequently, many potential cardiolipin species can exist (PMID: 16226238).

## References
PMID 16678169, PMID 21173190, PMID 22409430, PMID 18238778, PMID 16460752, PMID 24549054, PMID 7772607, PMID 14702039, PMID 17974005